One subsystem of Path2Models BMID000000142814, a genome-scale metabolic model of Escherichia coli APEC O78: 1 reaction and 1 gene.
The model assigns no subsystems; reactions are grouped by the KEGG pathway of their KEGG reaction, so a group may be only a fragment of its pathway. Arrows are two-way because the pipeline did not curate directions.

- H2O + phenylacetaldehyde + NAD(+) <=> 2 H(+) + NADH(2-) + phenylacetate in the intracellular. Phenylacetaldehyde:NAD+ oxidoreductase (EC 1.2.1.39, 1.2.1.5), encoded by APECO78_10660.

Subsystem: Styrene degradation